One subsystem of CH (cumbof/muODE), a genome-scale metabolic model of an organism or community that the file does not name: 8 reactions and 4 genes.

- H+ + CoA + Homocitrate ⇌ H2O + Acetyl-CoA + 2-Oxoglutarate in the cytosol. acetyl-CoA:2-oxoglutarate C-acetyltransferase (thioester-hydrolysing, carboxymethyl forming) (EC 2.3.3.14), encoded by CP036523_1_1922.
- 2-Oxoglutarate + L-2-Aminoadipate ⇌ L-Glutamate + 2-Oxoadipate in the cytosol. L-2-Aminoadipate:2-oxoglutarate aminotransferase (EC 2.6.1.39), encoded by CP036523_1_142 or CP036523_1_2234.
- NAD + Isocitrate → CO2 + NADH + 2-Oxoglutarate in the cytosol. Isocitrate:NAD+ oxidoreductase (decarboxylating) (EC 1.1.1.87, 1.1.1.286), encoded by CP036523_1_1920.
- NAD + Homoisocitrate → CO2 + NADH + 2-Oxoadipate in the cytosol. (1R,2S)-1-hydroxybutane-1,2,4-tricarboxylate:NAD+ oxidoreductase (decarboxylating) (EC 1.1.1.87, 1.1.1.286), encoded by CP036523_1_1920.
- NAD + Homoisocitrate ⇌ H+ + NADH + Oxaloglutarate in the cytosol. (1R,2S)-1-hydroxybutane-1,2,4-tricarboxylate:NAD+ oxidoreductase (decarboxylating) (EC 1.1.1.87, 1.1.1.286), encoded by CP036523_1_1920.
- H+ + Oxaloglutarate → CO2 + 2-Oxoadipate in the cytosol. (1R,2S)-1-hydroxybutane-1,2,4-tricarboxylate:NAD+ oxidoreductase (decarboxylating) (EC 1.1.1.87, 1.1.1.286), encoded by CP036523_1_1920.
- NAD + D-threo-Isocitric acid → CO2 + NADH + 2-Oxoglutarate in the cytosol. Isocitrate:NAD+ oxidoreductase (decarboxylating) (EC 1.1.1.87, 1.1.1.286), encoded by CP036523_1_1920.
- NAD + D-erythro-Isocitric acid → CO2 + NADH + 2-Oxoglutarate in the cytosol. Isocitrate:NAD+ oxidoreductase (decarboxylating) (EC 1.1.1.87, 1.1.1.286), encoded by CP036523_1_1920.

Subsystem: L-lysine biosynthesis V